One subsystem of Bacteroides fragilis 638R (maitevs/proyecto_redes), a genome-scale metabolic model of Bacteroides fragilis 638R: 495 reactions (part 1 of 2).
The model file names no subsystems; reactions are grouped by the subsystem or pathway that their identifiers have in BiGG, VMH, KEGG or MetaCyc, so a group may be only a fragment of its pathway.

1. Adenosylcobalamin diffusion extracellular to periplasm
   Adenosylcobalamin [extracellular] <=> Adenosylcobalamin [periplasm]

2. Arabinotriose diffusion extracellular to periplasm
   Arabinotriose [extracellular] <=> Arabinotriose [periplasm]

3. L-arabinose diffusion extracellular to periplasm
   L-arabinose [extracellular] <=> L-arabinose [periplasm]

4. Calcium transport via proton antiport, irreversible, periplasmatic
   Calcium(2+) [periplasm] + H+ [cytosol] => Calcium(2+) [cytosol] + H+ [periplasm]

5. Cob(I)alamin diffusion extracellular to periplasm
   Cob(I)alamin [extracellular] <=> Cob(I)alamin [periplasm]

6. Cob(II)alamin diffusion extracellular to periplasm
   Cob(II)alamin [extracellular] <=> Cob(II)alamin [periplasm]

7. Cob(II)alamin transport via ABC system, periplasmatic
   ATP-energy [cytosol] + Cob(II)alamin [periplasm] + H2O [cytosol] => ADP [cytosol] + Cob(II)alamin [cytosol] + H+ [cytosol] + phosphate [cytosol]

8. Cadmium transport out via ABC system, periplasmatic
   ATP-energy [cytosol] + Cadmium [cytosol] + H2O [cytosol] => ADP [cytosol] + Cadmium [periplasm] + H+ [cytosol] + phosphate [cytosol]

9. Cadmium transport out via antiport, reversible, periplasmatic
   Cadmium [cytosol] + H+ [periplasm] + Potassium [periplasm] <=> Cadmium [periplasm] + H+ [cytosol] + Potassium [cytosol]

10. Potassium transport via uniport reversible (facilitated diffusion), periplasmatic
   Potassium [periplasm] <=> Potassium [cytosol]

11. Cobalt transport in/out via permease (no H+), periplasmatic
   Co2+ [cytosol] <=> Co2+ [periplasm]

12. Iron (III) dicitrate transport via ABC system, periplasmatic
   ATP-energy [cytosol] + 2 Citrate [periplasm] + Fe3+ [periplasm] + H2O [cytosol] => ADP [cytosol] + 2 Citrate [cytosol] + Fe3+ [cytosol] + H+ [cytosol] + phosphate [cytosol]

13. Formate transport via diffusion, periplasmatic
   Formate [periplasm] <=> Formate [cytosol]

14. L-glutamate diffusion extracellular to periplasm
   L-glutamate [extracellular] <=> L-glutamate [periplasm]

15. D-lactate diffusion extracellular to periplasm
   D-lactate [extracellular] <=> D-lactate [periplasm]

16. L-lactate diffusion extracellular to periplasm
   L-lactate [extracellular] <=> L-lactate [periplasm]

17. L-leucine diffusion extracellular to periplasm
   L-leucine [extracellular] <=> L-leucine [periplasm]

18. Maltotriose diffusion extracellular to periplasm
   Maltotriose [extracellular] <=> Maltotriose [periplasm]

19. Maltose diffusion extracellular to periplasm
   Maltose [extracellular] <=> Maltose [periplasm]

20. L-methionine diffusion extracellular to periplasm
   L-methionine [extracellular] <=> L-methionine [periplasm]

21. Mn2+ diffusion extracellular to periplasm
   Mn2+ [extracellular] <=> Mn2+ [periplasm]

22. Sodium diffusion extracellular to periplasm
   Sodium [extracellular] <=> Sodium [periplasm]

23. Sodium Proton Antiporter (H:Na Is 1:1), periplasmatic
   H+ [periplasm] + Sodium [cytosol] <=> H+ [cytosol] + Sodium [periplasm]

24. Transport of Ammonium ion, periplasmatic
   Ammonium [periplasm] <=> Ammonium [cytosol]

25. Lead diffusion extracellular to periplasm
   Lead [extracellular] <=> Lead [periplasm]

26. Lead (Pb+2) ABC transporter, periplasmatic
   ATP-energy [cytosol] + H2O [cytosol] + Lead [cytosol] => ADP [cytosol] + H+ [cytosol] + Lead [periplasm] + phosphate [cytosol]

27. Protoheme diffusion extracellular to periplasm
   Protoheme [extracellular] <=> Protoheme [periplasm]

28. Heme transport via ABC system, periplasmatic
   ATP-energy [cytosol] + H2O [cytosol] + Protoheme [periplasm] => ADP [cytosol] + H+ [cytosol] + Protoheme [cytosol] + phosphate [cytosol]

29. Phosphate transport via ABC system, periplasmatic
   ATP-energy [cytosol] + H2O [cytosol] + phosphate [periplasm] => ADP [cytosol] + H+ [cytosol] + 2 phosphate [cytosol]

30. PIt6b irreversible, periplasmatic
   H+ [periplasm] + phosphate [periplasm] => H+ [cytosol] + phosphate [cytosol]

31. PIt7ir, periplasmatic
   3 Sodium [periplasm] + phosphate [periplasm] => 3 Sodium [cytosol] + phosphate [cytosol]

32. L-proline diffusion extracellular to periplasm
   L-proline [extracellular] <=> L-proline [periplasm]

33. Proline transporter, periplasmatic
   Sodium [periplasm] + L-proline [periplasm] <=> Sodium [cytosol] + L-proline [cytosol]

34. Succinate transport via proton symport, periplasmatic
   H+ [periplasm] + Succinate [periplasm] <=> H+ [cytosol] + Succinate [cytosol]

35. Thymidine diffusion extracellular to periplasm
   Thymidine [extracellular] <=> Thymidine [periplasm]

36. Thymidine Transport in via Proton Symport Reversible, periplasmatic
   H+ [periplasm] + Thymidine [periplasm] <=> H+ [cytosol] + Thymidine [cytosol]

37. L-valine diffusion extracellular to periplasm
   L-valine [extracellular] <=> L-valine [periplasm]

38. Zinc diffusion extracellular to periplasm
   Zinc [extracellular] <=> Zinc [periplasm]

39. Major Facilitator(MFS) TCDB:2.A.1.14.6, periplasmatic
   Chloride [periplasm] <=> Chloride [cytosol]

40. 4-Aminobutanoate diffusion extracellular to periplasm
   4-Aminobutanoate [extracellular] <=> 4-Aminobutanoate [periplasm]

41. N-acetyl-D-glucosamine diffusion extracellular to periplasm
   N-acetyl-D-glucosamine [extracellular] <=> N-acetyl-D-glucosamine [periplasm]

42. Acetate transporter, periplasmatic
   Acetate [periplasm] <=> Acetate [cytosol]

43. Gemcitabine diffusion extracellular to periplasm
   Gemcitabine [extracellular] <=> Gemcitabine [periplasm]

44. Gemcitabine (2,2-difluorodeoxycytidine) Purine nucleoside ABC transporter, periplasmatic
   ATP-energy [cytosol] + Gemcitabine [periplasm] + H2O [cytosol] => ADP [cytosol] + Gemcitabine [cytosol] + H+ [cytosol] + phosphate [cytosol]

45. 2,2-Difluorodeoxyuridine export, periplasmatic
   2,2-Difluorodeoxyuridine [cytosol] => 2,2-Difluorodeoxyuridine [periplasm]

46. 2,2-Difluorodeoxyuridine diffusion extracellular to periplasm
   2,2-Difluorodeoxyuridine [extracellular] <=> 2,2-Difluorodeoxyuridine [periplasm]

47. Fumarate irreversible transport via symport, periplasmatic
   Fumarate [periplasm] + H+ [periplasm] => Fumarate [cytosol] + H+ [cytosol]

48. D-glucose diffusion extracellular to periplasm
   D-glucose [extracellular] <=> D-glucose [periplasm]

49. Hydrogen transport, periplasmatic
   Hydrogen [cytosol] <=> Hydrogen [periplasm]

50. L-lysine diffusion extracellular to periplasm
   L-lysine [extracellular] <=> L-lysine [periplasm]

51. L-lysine transport out via proton antiport reversible, periplasmatic
   H+ [periplasm] + L-lysine [cytosol] <=> H+ [cytosol] + L-lysine [periplasm]

52. Menaquinone 7 diffusion extracellular to periplasm
   Menaquinone 7 [extracellular] <=> Menaquinone 7 [periplasm]

53. L-phenylalanine diffusion extracellular to periplasm
   L-phenylalanine [extracellular] <=> L-phenylalanine [periplasm]

54. Propionate transport via proton symport reversible, periplasmatic
   H+ [cytosol] + Propionate [cytosol] <=> H+ [periplasm] + Propionate [periplasm]

55. Diphosphate export via proton symport, periplasmatic
   H+ [cytosol] + Diphosphate [cytosol] => H+ [periplasm] + Diphosphate [periplasm]

56. R406 diffusion extracellular to periplasm
   R406 [extracellular] <=> R406 [periplasm]

57. R788 (Fostamatinib) diffusion extracellular to periplasm
   R788 (Fostamatinib) [extracellular] <=> R788 (Fostamatinib) [periplasm]

58. Siroheme diffusion extracellular to periplasm
   Siroheme [extracellular] <=> Siroheme [periplasm]

59. Siroheme transport via ABC system, periplasmatic
   ATP-energy [cytosol] + H2O [cytosol] + Siroheme [periplasm] => ADP [cytosol] + H+ [cytosol] + phosphate [cytosol] + Siroheme [cytosol]

60. L-tryptophan diffusion extracellular to periplasm
   L-tryptophan [extracellular] <=> L-tryptophan [periplasm]

61. L-alanine diffusion extracellular to periplasm
   L-alanine [extracellular] <=> L-alanine [periplasm]

62. L-Alanine Reversible Transport via Proton Symport, periplasmatic
   L-alanine [periplasm] + H+ [periplasm] <=> L-alanine [cytosol] + H+ [cytosol]

63. Menaquinone Secretion/ Uptake (Menaquinone 8), periplasmatic
   Menaquinone 8 [cytosol] <=> Menaquinone 8 [periplasm]

64. Menaquinone 8 diffusion extracellular to periplasm
   Menaquinone 8 [extracellular] <=> Menaquinone 8 [periplasm]

65. Phenylacetate diffusion extracellular to periplasm
   Phenylacetate [extracellular] <=> Phenylacetate [periplasm]

66. Phenylacetate transport in via proton symporter, periplasmatic
   H+ [periplasm] + Phenylacetate [periplasm] <=> H+ [cytosol] + Phenylacetate [cytosol]

67. Aldehydo-D-xylose diffusion extracellular to periplasm
   Aldehydo-D-xylose [extracellular] <=> Aldehydo-D-xylose [periplasm]

68. D-Xylose Reversible Transport, periplasmatic
   Aldehydo-D-xylose [periplasm] <=> Aldehydo-D-xylose [cytosol]

69. 7-Aminoclonazepam diffusion extracellular to periplasm
   7-Aminoclonazepam [extracellular] <=> 7-Aminoclonazepam [periplasm]

70. 7-Aminoclonazepam transport, reversible, hypothetical reaction, periplasmatic
   7-Aminoclonazepam [periplasm] <=> 7-Aminoclonazepam [cytosol]

71. 7-Amino Nitrozepam diffusion extracellular to periplasm
   7-Amino Nitrozepam [extracellular] <=> 7-Amino Nitrozepam [periplasm]

72. 7-Amino Nitrozepam transport, reversible, hypothetical reaction, periplasmatic
   7-Amino Nitrozepam [periplasm] <=> 7-Amino Nitrozepam [cytosol]

73. Chloramphenicol diffusion extracellular to periplasm
   Chloramphenicol [extracellular] <=> Chloramphenicol [periplasm]

74. Chloramphenicol transport, reversible, hypothetical reaction, periplasmatic
   Chloramphenicol [periplasm] <=> Chloramphenicol [cytosol]

75. Clonazepam diffusion extracellular to periplasm
   Clonazepam [extracellular] <=> Clonazepam [periplasm]

76. Clonazepam transport, reversible, hypothetical reaction, periplasmatic
   Clonazepam [periplasm] <=> Clonazepam [cytosol]

77. H2s transport (diffusion), periplasmatic
   Hydrosulfide [periplasm] <=> Hydrosulfide [cytosol]

78. Isovalerate, 3-Methylbutanoate diffusion extracellular to periplasm
   Isopentanoate [extracellular] <=> Isopentanoate [periplasm]

79. Isovalerate transport via proton symport, periplasmatic
   H+ [periplasm] + Isopentanoate [periplasm] <=> H+ [cytosol] + Isopentanoate [cytosol]

80. Nitrosochloramphenicol diffusion extracellular to periplasm
   Nitrosochloramphenicol [extracellular] <=> Nitrosochloramphenicol [periplasm]

81. Nitrosochloramphenicol transport, reversible, hypothetical reaction, periplasmatic
   Nitrosochloramphenicol [periplasm] <=> Nitrosochloramphenicol [cytosol]

82. Nitrazepam, Benzalin, Neozepam diffusion extracellular to periplasm
   Nitrazepam, Benzalin, Neozepam [extracellular] <=> Nitrazepam, Benzalin, Neozepam [periplasm]

83. Nitrazepam transport, reversible, hypothetical reaction, periplasmatic
   Nitrazepam, Benzalin, Neozepam [periplasm] <=> Nitrazepam, Benzalin, Neozepam [cytosol]

84. Prontosil diffusion extracellular to periplasm
   Prontosil [extracellular] <=> Prontosil [periplasm]

85. Arsenobetaine diffusion extracellular to periplasm
   Arsenobetaine [extracellular] <=> Arsenobetaine [periplasm]

86. Arsenobetaine transport in via ABC system, periplasmatic
   Arsenobetaine [periplasm] + ATP-energy [cytosol] + H2O [cytosol] => ADP [cytosol] + Arsenobetaine [cytosol] + H+ [cytosol] + phosphate [cytosol]

87. Cys-Gly Transport in via Proton Symport, periplasmatic
   L-cysteinylglycine [periplasm] + 2 H+ [periplasm] => L-cysteinylglycine [cytosol] + 2 H+ [cytosol]

88. L-cysteine diffusion extracellular to periplasm
   L-cysteine [extracellular] <=> L-cysteine [periplasm]

89. Nicotinic acid transport by proton symport reversible, periplasmatic
   H+ [cytosol] + Nicotinate [cytosol] <=> H+ [periplasm] + Nicotinate [periplasm]

90. Putrescine excretion (cytosol to extracellular), periplasmatic
   Putrescine [cytosol] => Putrescine [periplasm]

91. Ubiquinone-8 uptake via ABC transporter, periplasmatic
   ATP-energy [cytosol] + H2O [cytosol] + Ubiquinone-8 [periplasm] => ADP [cytosol] + H+ [cytosol] + phosphate [cytosol] + Ubiquinone-8 [cytosol]

92. Ubiquinone-8 diffusion extracellular to periplasm
   Ubiquinone-8 [extracellular] <=> Ubiquinone-8 [periplasm]

93. Crotonobetaine diffusion extracellular to periplasm
   Crotonobetaine [extracellular] <=> Crotonobetaine [periplasm]

94. Gbbtn[c] ABC transport, periplasmatic
   ATP-energy [cytosol] + 4-(trimethylammonio)butanoate [periplasm] + H2O [cytosol] => ADP [cytosol] + 4-(trimethylammonio)butanoate [cytosol] + H+ [cytosol] + phosphate [cytosol]

95. Transport of Pyridoxal , periplasmatic
   Pyridoxal [periplasm] <=> Pyridoxal [cytosol]

96. D-fructose transport in via proton symport reversible, periplasmatic
   D-Fructose [periplasm] + H+ [periplasm] <=> D-Fructose [cytosol] + H+ [cytosol]

97. Lactose transport via ABC system (import), periplasmatic
   ATP-energy [cytosol] + H2O [cytosol] + Lactose [periplasm] => ADP [cytosol] + H+ [cytosol] + Lactose [cytosol] + phosphate [cytosol]

98. Mannotriose (beta-1,4) diffusion extracellular to periplasm
   Mannotriose (beta-1,4) [extracellular] <=> Mannotriose (beta-1,4) [periplasm]

99. Mannotriose transport via ABC transporter, periplasmatic
   ATP-energy [cytosol] + H2O [cytosol] + Mannotriose (beta-1,4) [periplasm] => ADP [cytosol] + H+ [cytosol] + Mannotriose (beta-1,4) [cytosol] + phosphate [cytosol]

100. Stachyose diffusion extracellular to periplasm
   Stachyose [extracellular] <=> Stachyose [periplasm]

101. Stachyose transport via ABC system (import), periplasmatic
   ATP-energy [cytosol] + H2O [cytosol] + Stachyose [periplasm] => ADP [cytosol] + H+ [cytosol] + phosphate [cytosol] + Stachyose [cytosol]

102. Sucrose transport in via proton symport, periplasmatic
   H+ [periplasm] + Sucrose [periplasm] => H+ [cytosol] + Sucrose [cytosol]

103. Galactose Transport (Uniport), periplasmatic
   D-Galactose [periplasm] <=> D-Galactose [cytosol]

104. D-Galactose Transport via Proton Symport, periplasmatic
   D-Galactose [periplasm] + 2 H+ [periplasm] => D-Galactose [cytosol] + 2 H+ [cytosol]

105. Lactulose diffusion extracellular to periplasm
   Lactulose [extracellular] <=> Lactulose [periplasm]

106. Lactulose transport via proton symport, periplasmatic
   H+ [periplasm] + Lactulose [periplasm] <=> H+ [cytosol] + Lactulose [cytosol]

107. Glycogen, structure 2 (glycogenin-1,6-{7[1,4-Glc], 4[1,4-Glc]}) diffusion extracellular to periplasm
   Glycogen, structure 2 (glycogenin-1,6-{7[1,4-Glc], 4[1,4-Glc]}) [extracellular] <=> Glycogen, structure 2 (glycogenin-1,6-{7[1,4-Glc], 4[1,4-Glc]}) [periplasm]

108. Glycogen, structure 4 (glycogenin-1,6-{2[1,4-Glc], [1,4-Glc]}) diffusion extracellular to periplasm
   Glycogen, structure 4 (glycogenin-1,6-{2[1,4-Glc], [1,4-Glc]}) [extracellular] <=> Glycogen, structure 4 (glycogenin-1,6-{2[1,4-Glc], [1,4-Glc]}) [periplasm]

109. Glycogen, structure 5 (glycogenin-2[1,4-Glc]) diffusion extracellular to periplasm
   Glycogen, structure 5 (glycogenin-2[1,4-Glc]) [extracellular] <=> Glycogen, structure 5 (glycogenin-2[1,4-Glc]) [periplasm]

110. Tyr-194 of apo-glycogenin protein (primer for glycogen synthesis) diffusion extracellular to periplasm
   Tyr-194 of apo-glycogenin protein (primer for glycogen synthesis) [extracellular] <=> Tyr-194 of apo-glycogenin protein (primer for glycogen synthesis) [periplasm]

111. Adenosine Transport Cnt3, periplasmatic
   Adenosine [periplasm] + H+ [periplasm] <=> Adenosine [cytosol] + H+ [cytosol]

112. Chenodeoxycholate diffusion extracellular to periplasm
   Chenodeoxycholate [extracellular] <=> Chenodeoxycholate [periplasm]

113. Bile acid transport, chenodeoxycholate, periplasmatic
   Chenodeoxycholate [periplasm] + H+ [periplasm] <=> Chenodeoxycholate [cytosol] + H+ [cytosol]

114. Cholate diffusion extracellular to periplasm
   Cholate [extracellular] <=> Cholate [periplasm]

115. Bile acid transport, cholate, periplasmatic
   Cholate [periplasm] + H+ [periplasm] <=> Cholate [cytosol] + H+ [cytosol]

116. Deoxycholic acid diffusion extracellular to periplasm
   Deoxycholic acid [extracellular] <=> Deoxycholic acid [periplasm]

117. Deoxycholate exporter, periplasmatic
   Deoxycholic acid [cytosol] + H+ [cytosol] <=> Deoxycholic acid [periplasm] + H+ [periplasm]

118. 7-Dehydrochenodeoxycholate diffusion extracellular to periplasm
   7-Dehydrochenodeoxycholic acid; 7oxo-3alpha-hydroxy-5beta-cholan-24-oic acid [extracellular] <=> 7-Dehydrochenodeoxycholic acid; 7oxo-3alpha-hydroxy-5beta-cholan-24-oic acid [periplasm]

119. 3alpha,12alpha-Dihydroxy-7-oxo-5beta-cholanate diffusion extracellular to periplasm
   3alpha,12alpha-Dihydroxy-7-oxo-5beta-cholanate [extracellular] <=> 3alpha,12alpha-Dihydroxy-7-oxo-5beta-cholanate [periplasm]

120. Bile acid transport, 7-Dehydrocholate, periplasmatic
   3alpha,12alpha-Dihydroxy-7-oxo-5beta-cholanate [periplasm] + H+ [periplasm] <=> 3alpha,12alpha-Dihydroxy-7-oxo-5beta-cholanate [cytosol] + H+ [cytosol]

121. N-acetylneuraminic acid uptake via ABC transporter, periplasmatic
   N-acetylneuraminate [periplasm] + ATP-energy [cytosol] + H2O [cytosol] => N-acetylneuraminate [cytosol] + ADP [cytosol] + H+ [cytosol] + phosphate [cytosol]

122. Cytidine Transport in via Proton Symport, Reversible, periplasmatic
   Cytidine [periplasm] + H+ [periplasm] <=> Cytidine [cytosol] + H+ [cytosol]

123. 2-deoxyadenosine diffusion extracellular to periplasm
   2-deoxyadenosine [extracellular] <=> 2-deoxyadenosine [periplasm]

124. Deoxyadenosine transport in via proton symport reversible, periplasmatic
   2-deoxyadenosine [periplasm] + H+ [periplasm] <=> 2-deoxyadenosine [cytosol] + H+ [cytosol]

125. Deoxycytidine transport in via proton symport reversible, periplasmatic
   Deoxycytidine [periplasm] + H+ [periplasm] <=> Deoxycytidine [cytosol] + H+ [cytosol]

126. Deoxyinosine diffusion extracellular to periplasm
   Deoxyinosine [extracellular] <=> Deoxyinosine [periplasm]

127. Uridine Transport in via Proton Symport Reversible, periplasmatic
   H+ [periplasm] + Uridine [periplasm] <=> H+ [cytosol] + Uridine [cytosol]

128. Glucosamine transport (proton symport), periplasmatic
   D-Glucosamine [periplasm] + H+ [periplasm] <=> D-Glucosamine [cytosol] + H+ [cytosol]

129. Starch, structure 1 (1,6-{7[1,4-Glc], 4[1,4-Glc]}) diffusion extracellular to periplasm
   Starch, structure 1 (1,6-{7[1,4-Glc], 4[1,4-Glc]}) [extracellular] <=> Starch, structure 1 (1,6-{7[1,4-Glc], 4[1,4-Glc]}) [periplasm]

130. Starch, structure 2 (1,6-{2[1,4-Glc], [1,4-Glc]}) diffusion extracellular to periplasm
   Starch, structure 2 (1,6-{2[1,4-Glc], [1,4-Glc]}) [extracellular] <=> Starch, structure 2 (1,6-{2[1,4-Glc], [1,4-Glc]}) [periplasm]

131. Raffinose diffusion extracellular to periplasm
   Raffinose [extracellular] <=> Raffinose [periplasm]

132. Raffinose transport via ABC system (import), periplasmatic
   ATP-energy [cytosol] + H2O [cytosol] + Raffinose [periplasm] => ADP [cytosol] + H+ [cytosol] + phosphate [cytosol] + Raffinose [cytosol]

133. Melibiose transport via ABC system (import), periplasmatic
   ATP-energy [cytosol] + H2O [cytosol] + Melibiose [periplasm] => ADP [cytosol] + H+ [cytosol] + Melibiose [cytosol] + phosphate [cytosol]

134. Core 2 diffusion extracellular to periplasm
   Core 2 [extracellular] <=> Core 2 [periplasm]

135. Core 3 diffusion extracellular to periplasm
   Core 3 [extracellular] <=> Core 3 [periplasm]

136. Core 4 diffusion extracellular to periplasm
   Core 4 [extracellular] <=> Core 4 [periplasm]

137. Core 5 diffusion extracellular to periplasm
   Core 5 [extracellular] <=> Core 5 [periplasm]

138. Core 6 diffusion extracellular to periplasm
   Core 6 [extracellular] <=> Core 6 [periplasm]

139. Core 7 diffusion extracellular to periplasm
   Core 7 [extracellular] <=> Core 7 [periplasm]

140. Core 8 diffusion extracellular to periplasm
   Core 8 [extracellular] <=> Core 8 [periplasm]

141. Disialyl-T antigen diffusion extracellular to periplasm
   Disialyl-T antigen [extracellular] <=> Disialyl-T antigen [periplasm]

142. F1alpha diffusion extracellular to periplasm
   F1alpha [extracellular] <=> F1alpha [periplasm]

143. GlcNAc-alpha-1,4-Core 1 diffusion extracellular to periplasm
   GlcNAc-alpha-1,4-Core 1 [extracellular] <=> GlcNAc-alpha-1,4-Core 1 [periplasm]

144. GlcNAc-alpha-1,4-Core 2 diffusion extracellular to periplasm
   GlcNAc-alpha-1,4-Core 2 [extracellular] <=> GlcNAc-alpha-1,4-Core 2 [periplasm]

145. Protein-linked serine or threonine residue (O-glycosylation site) diffusion extracellular to periplasm
   Protein-linked serine or threonine residue (O-glycosylation site) [extracellular] <=> Protein-linked serine or threonine residue (O-glycosylation site) [periplasm]

146. Sialyl-Tn antigen diffusion extracellular to periplasm
   Sialyl-Tn antigen [extracellular] <=> Sialyl-Tn antigen [periplasm]

147. Sialyl-T antigen diffusion extracellular to periplasm
   Sialyl-T antigen [extracellular] <=> Sialyl-T antigen [periplasm]

148. Tn antigen diffusion extracellular to periplasm
   Tn antigen [extracellular] <=> Tn antigen [periplasm]

149. T antigen (core 1) diffusion extracellular to periplasm
   T antigen (core 1) [extracellular] <=> T antigen (core 1) [periplasm]

150. Brivudine diffusion extracellular to periplasm
   Brivudine [extracellular] <=> Brivudine [periplasm]

151. Brivudine transport in via proton symport, periplasmatic
   Brivudine [periplasm] + H+ [periplasm] => Brivudine [cytosol] + H+ [cytosol]

152. (E)-5-(2-Bromovinyl)Uracil export, periplasmatic
   (E)-5-(2-Bromovinyl)Uracil [cytosol] => (E)-5-(2-Bromovinyl)Uracil [periplasm]

153. (E)-5-(2-Bromovinyl)Uracil diffusion extracellular to periplasm
   (E)-5-(2-Bromovinyl)Uracil [extracellular] <=> (E)-5-(2-Bromovinyl)Uracil [periplasm]

154. Guanosine Transport in via Proton Symport Reversible, periplasmatic
   Guanosine [periplasm] + H+ [periplasm] <=> Guanosine [cytosol] + H+ [cytosol]

155. Sorivudine diffusion extracellular to periplasm
   Sorivudine [extracellular] <=> Sorivudine [periplasm]

156. Sorivudine transport in via proton symport, periplasmatic
   H+ [periplasm] + Sorivudine [periplasm] => H+ [cytosol] + Sorivudine [cytosol]

157. Dextrin diffusion extracellular to periplasm
   Dextrin [extracellular] <=> Dextrin [periplasm]

158. Dextrin uptake via ABC transporter, periplasmatic
   ATP-energy [cytosol] + Dextrin [periplasm] + H2O [cytosol] => ADP [cytosol] + Dextrin [cytosol] + H+ [cytosol] + phosphate [cytosol]

159. 2-Oxobutanoate transport via proton symport, reversible, periplasmatic
   2-Oxobutanoate [periplasm] + H+ [periplasm] <=> 2-Oxobutanoate [cytosol] + H+ [cytosol]

160. Isobutyrate, 2-Methylpropanoate diffusion extracellular to periplasm
   Isobutyrate, 2-Methylpropanoate [extracellular] <=> Isobutyrate, 2-Methylpropanoate [periplasm]

161. Isobutyrate transport via proton symport, periplasmatic
   H+ [periplasm] + Isobutyrate, 2-Methylpropanoate [periplasm] <=> H+ [cytosol] + Isobutyrate, 2-Methylpropanoate [cytosol]

162. Isocaproate diffusion extracellular to periplasm
   Isocaproate [extracellular] <=> Isocaproate [periplasm]

163. Isocaproate transport via proton symport, periplasmatic
   H+ [periplasm] + Isocaproate [periplasm] <=> H+ [cytosol] + Isocaproate [cytosol]

164. 1-hydroxy S-ibuprofen-glucuronide diffusion extracellular to periplasm
   1-hydroxy-S-ibuprofen-glucuronide [extracellular] <=> 1-hydroxy-S-ibuprofen-glucuronide [periplasm]

165. 1-hydroxy S-ibuprofen diffusion extracellular to periplasm
   1-hydroxy-S-ibuprofen [extracellular] <=> 1-hydroxy-S-ibuprofen [periplasm]

166. 1-OH-midazolam-glucuronide diffusion extracellular to periplasm
   1-OH-midazolam-glucuronide [extracellular] <=> 1-OH-midazolam-glucuronide [periplasm]

167. 1-OH-midazolam diffusion extracellular to periplasm
   1-OH-midazolam [extracellular] <=> 1-OH-midazolam [periplasm]

168. 2-hydroxy-atorvastatin-acyl-glucuronide diffusion extracellular to periplasm
   2-hydroxy-atorvastatin-acyl-glucuronide [extracellular] <=> 2-hydroxy-atorvastatin-acyl-glucuronide [periplasm]

169. 2-hydroxy-atorvastatin-acid / ortho-hydroxy-atorvastatin acid diffusion extracellular to periplasm
   2-hydroxy-atorvastatin acid / ortho-hydroxy-atorvastatin acid [extracellular] <=> 2-hydroxy-atorvastatin acid / ortho-hydroxy-atorvastatin acid [periplasm]

170. 2-hydroxy-atorvastatin-lactone-glucuronide diffusion extracellular to periplasm
   2-hydroxy-atorvastatin-lactone-glucuronide [extracellular] <=> 2-hydroxy-atorvastatin-lactone-glucuronide [periplasm]

171. 2-hydroxy-atorvastatin-lactone / ortho-hydroxy-atorvastatin lactone diffusion extracellular to periplasm
   2-hydroxy-atorvastatin-lactone / ortho-hydroxy-atorvastatin lactone [extracellular] <=> 2-hydroxy-atorvastatin-lactone / ortho-hydroxy-atorvastatin lactone [periplasm]

172. 2-hydroxy S-ibuprofen-glucuronide diffusion extracellular to periplasm
   2-hydroxy-S-ibuprofen-glucuronide [extracellular] <=> 2-hydroxy-S-ibuprofen-glucuronide [periplasm]

173. 2-hydroxy-S-ibuprofen diffusion extracellular to periplasm
   2-hydroxy-S-ibuprofen [extracellular] <=> 2-hydroxy-S-ibuprofen [periplasm]

174. 2-Hydroxy Carbamazepine Glucuronide diffusion extracellular to periplasm
   2-Hydroxy Carbamazepine Glucuronide [extracellular] <=> 2-Hydroxy Carbamazepine Glucuronide [periplasm]

175. 2-Hydroxycarbamazepine diffusion extracellular to periplasm
   2-Hydroxycarbamazepine [extracellular] <=> 2-Hydroxycarbamazepine [periplasm]

176. 2-Hydroxymetronidazole Glucuronide diffusion extracellular to periplasm
   2-Hydroxymetronidazole Glucuronide [extracellular] <=> 2-Hydroxymetronidazole Glucuronide [periplasm]

177. 2-Hydroxymetronidazole diffusion extracellular to periplasm
   2-Hydroxymetronidazole [extracellular] <=> 2-Hydroxymetronidazole [periplasm]

178. 3-hydroxy S-ibuprofen-glucuronide diffusion extracellular to periplasm
   3-hydroxy-S-ibuprofen-glucuronide [extracellular] <=> 3-hydroxy-S-ibuprofen-glucuronide [periplasm]

179. 3-hydroxy S-ibuprofen diffusion extracellular to periplasm
   3-hydroxy-S-ibuprofen [extracellular] <=> 3-hydroxy-S-ibuprofen [periplasm]

180. 3-methoxy-acetaminophen diffusion extracellular to periplasm
   3-methoxy-acetaminophen [extracellular] <=> 3-methoxy-acetaminophen [periplasm]

181. 3-Hydroxy Carbamazepine Glucuronide diffusion extracellular to periplasm
   3-Hydroxy Carbamazepine Glucuronide [extracellular] <=> 3-Hydroxy Carbamazepine Glucuronide [periplasm]

182. 3-Hydroxycarbamazepine diffusion extracellular to periplasm
   3-Hydroxycarbamazepine [extracellular] <=> 3-Hydroxycarbamazepine [periplasm]

183. 3-Hydroxydesloratadine Glucuronide diffusion extracellular to periplasm
   3-Hydroxydesloratadine Glucuronide [extracellular] <=> 3-Hydroxydesloratadine Glucuronide [periplasm]

184. 3-Hydroxydesloratadine diffusion extracellular to periplasm
   3-Hydroxydesloratadine [extracellular] <=> 3-Hydroxydesloratadine [periplasm]

185. 3-Hydroxy N-Desethylamiodarone Glucuronide (3-Hydroxy_MDEA_Glc) (M15) diffusion extracellular to periplasm
   3-Hydroxy-N-desethylamiodarone Glucuronide (3-Hydroxy-MDEA-Glc) (M15) [extracellular] <=> 3-Hydroxy-N-desethylamiodarone Glucuronide (3-Hydroxy-MDEA-Glc) (M15) [periplasm]

186. 3-Hydroxy N-Desethylamiodarone (3-Hydroxy_MDEA) (M8) diffusion extracellular to periplasm
   3-Hydroxy-N-desethylamiodarone (3-Hydroxy-MDEA) (M8) [extracellular] <=> 3-Hydroxy-N-desethylamiodarone (3-Hydroxy-MDEA) (M8) [periplasm]

187. 3-Hydroxymorphinan O-Glucuronide diffusion extracellular to periplasm
   3-Hydroxymorphinan O-Glucuronide [extracellular] <=> 3-Hydroxymorphinan O-Glucuronide [periplasm]

188. 3-Hydroxymorphinan diffusion extracellular to periplasm
   3-Hydroxymorphinan [extracellular] <=> 3-Hydroxymorphinan [periplasm]

189. 4-Dehydroxytempol 1-O-Glucuronide diffusion extracellular to periplasm
   4-Dehydroxytempol 1-O-Glucuronide [extracellular] <=> 4-Dehydroxytempol 1-O-Glucuronide [periplasm]

190. 4-Dehydroxytempol diffusion extracellular to periplasm
   4-Dehydroxytempol [extracellular] <=> 4-Dehydroxytempol [periplasm]

191. 4-OH-midazolam-glucuronide diffusion extracellular to periplasm
   4-OH-midazolam-glucuronide [extracellular] <=> 4-OH-midazolam-glucuronide [periplasm]

192. 4-OH-midazolam diffusion extracellular to periplasm
   4-OH-midazolam [extracellular] <=> 4-OH-midazolam [periplasm]

193. 4-Hydroxydiclofenac Glucuronide diffusion extracellular to periplasm
   4-Hydroxydiclofenac Glucuronide [extracellular] <=> 4-Hydroxydiclofenac Glucuronide [periplasm]

194. 4-Hydroxydiclofenac diffusion extracellular to periplasm
   4-Hydroxydiclofenac [extracellular] <=> 4-Hydroxydiclofenac [periplasm]

195. 4-Hydroxybenzyl Ketoprofen Glucuronide diffusion extracellular to periplasm
   4-Hydroxybenzyl Ketoprofen Glucuronide [extracellular] <=> 4-Hydroxybenzyl Ketoprofen Glucuronide [periplasm]

196. 4-Hydroxybenzyl Ketoprofen diffusion extracellular to periplasm
   4-Hydroxybenzyl Ketoprofen [extracellular] <=> 4-Hydroxybenzyl Ketoprofen [periplasm]

197. 4-Hydroxy Levamisole Glucuronide diffusion extracellular to periplasm
   4-Hydroxy Levamisole Glucuronide [extracellular] <=> 4-Hydroxy Levamisole Glucuronide [periplasm]

198. 4-Hydroxy Levamisole (M1) diffusion extracellular to periplasm
   4-Hydroxy Levamisole (M1) [extracellular] <=> 4-Hydroxy Levamisole (M1) [periplasm]

199. 4-Hydroxymethamphetamine Glucuronide diffusion extracellular to periplasm
   4-Hydroxymethamphetamine Glucuronide [extracellular] <=> 4-Hydroxymethamphetamine Glucuronide [periplasm]

200. 4-Hydroxymethamphetamine diffusion extracellular to periplasm
   4-Hydroxymethamphetamine [extracellular] <=> 4-Hydroxymethamphetamine [periplasm]

201. 4-Hydroxypropranolol Glucuronide diffusion extracellular to periplasm
   4-Hydroxypropranolol Glucuronide [extracellular] <=> 4-Hydroxypropranolol Glucuronide [periplasm]

202. 4-Hydroxypropanolol diffusion extracellular to periplasm
   4-Hydroxypropanolol [extracellular] <=> 4-Hydroxypropanolol [periplasm]

203. 4-Hydroxy Triazolam Glucuronide diffusion extracellular to periplasm
   4-Hydroxy Triazolam Glucuronide [extracellular] <=> 4-Hydroxy Triazolam Glucuronide [periplasm]

204. 4-Hydroxytriazolam diffusion extracellular to periplasm
   4-Hydroxytriazolam [extracellular] <=> 4-Hydroxytriazolam [periplasm]

205. 4-Hydroxyvoriconazole Glucuronide diffusion extracellular to periplasm
   4-Hydroxyvoriconazole Glucuronide [extracellular] <=> 4-Hydroxyvoriconazole Glucuronide [periplasm]

206. 4-Hydroxyvoriconazole diffusion extracellular to periplasm
   4-Hydroxyvoriconazole [extracellular] <=> 4-Hydroxyvoriconazole [periplasm]

207. 5-hydroxy-fluvastatin-glucuronide diffusion extracellular to periplasm
   5-hydroxy-fluvastatin-glucuronide [extracellular] <=> 5-hydroxy-fluvastatin-glucuronide [periplasm]

208. 5-hydroxy-fluvastatin diffusion extracellular to periplasm
   5-hydroxy-fluvastatin [extracellular] <=> 5-hydroxy-fluvastatin [periplasm]

209. 5-Hydroxy-Sulfapyridine-O-Glucuronide diffusion extracellular to periplasm
   5-Hydroxy-Sulfapyridine-O-Glucuronide [extracellular] <=> 5-Hydroxy-Sulfapyridine-O-Glucuronide [periplasm]

210. 5-Hydroxy-Sulfapyridine diffusion extracellular to periplasm
   5-Hydroxy-Sulfapyridine [extracellular] <=> 5-Hydroxy-Sulfapyridine [periplasm]

211. 6-beta-OH-gliclazide-glucuronide diffusion extracellular to periplasm
   6-beta-OH-gliclazide-glucuronide [extracellular] <=> 6-beta-OH-gliclazide-glucuronide [periplasm]

212. 6-beta-OH-gliclazide diffusion extracellular to periplasm
   6-beta-OH-gliclazide [extracellular] <=> 6-beta-OH-gliclazide [periplasm]

213. 6-hydroxy-fluvastatin-glucuronide diffusion extracellular to periplasm
   6-hydroxy-fluvastatin-glucuronide [extracellular] <=> 6-hydroxy-fluvastatin-glucuronide [periplasm]

214. 6-hydroxy-fluvastatin diffusion extracellular to periplasm
   6-hydroxy-fluvastatin [extracellular] <=> 6-hydroxy-fluvastatin [periplasm]

215. 7-beta-OH-gliclazide-glucuronide diffusion extracellular to periplasm
   7-beta-OH-gliclazide-glucuronide [extracellular] <=> 7-beta-OH-gliclazide-glucuronide [periplasm]

216. 7-beta-OH-gliclazide diffusion extracellular to periplasm
   7-beta-OH-gliclazide [extracellular] <=> 7-beta-OH-gliclazide [periplasm]

217. 7-hydroxy-Efavirenz Glucuronide diffusion extracellular to periplasm
   7-hydroxy-Efavirenz Glucuronide [extracellular] <=> 7-hydroxy-Efavirenz Glucuronide [periplasm]

218. 7-hydroxy-Efavirenz diffusion extracellular to periplasm
   7-hydroxy-Efavirenz [extracellular] <=> 7-hydroxy-Efavirenz [periplasm]

219. 8,14-Dihydroxyefavirenz Glucuronide diffusion extracellular to periplasm
   8,14-Dihydroxyefavirenz Glucuronide [extracellular] <=> 8,14-Dihydroxyefavirenz Glucuronide [periplasm]

220. 8,14-Dihydroxyefavirenz diffusion extracellular to periplasm
   8,14-Dihydroxyefavirenz [extracellular] <=> 8,14-Dihydroxyefavirenz [periplasm]

221. 8-hydroxy-Efavirenz Glucuronide diffusion extracellular to periplasm
   8-hydroxy-Efavirenz Glucuronide [extracellular] <=> 8-hydroxy-Efavirenz Glucuronide [periplasm]

222. 8-hydroxy-Efavirenz diffusion extracellular to periplasm
   8-hydroxy-Efavirenz [extracellular] <=> 8-hydroxy-Efavirenz [periplasm]

223. Acetaminophen glucuronide diffusion extracellular to periplasm
   Acetaminophen glucuronide [extracellular] <=> Acetaminophen glucuronide [periplasm]

224. Acetaminophen Glucuronide diffusion extracellular to periplasm
   Acetaminophen Glucuronide [extracellular] <=> Acetaminophen Glucuronide [periplasm]

225. Acetaminophen/ paracetamol diffusion extracellular to periplasm
   Acetaminophen/ paracetamol [extracellular] <=> Acetaminophen/ paracetamol [periplasm]

226. Acetyl 4-Aminobenzoylglycine Glucuronide diffusion extracellular to periplasm
   Acetyl 4-Aminobenzoylglycine Glucuronide [extracellular] <=> Acetyl 4-Aminobenzoylglycine Glucuronide [periplasm]

227. Acetyl 4-Aminobenzoylglycine diffusion extracellular to periplasm
   Acetyl 4-Aminobenzoylglycine [extracellular] <=> Acetyl 4-Aminobenzoylglycine [periplasm]

228. 4-Hydroxyalprazolam Glucuronide diffusion extracellular to periplasm
   4-Hydroxyalprazolam Glucuronide [extracellular] <=> 4-Hydroxyalprazolam Glucuronide [periplasm]

229. 4-Hydroxyalprazolam diffusion extracellular to periplasm
   4-Hydroxyalprazolam [extracellular] <=> 4-Hydroxyalprazolam [periplasm]

230. Alpha-Hydroxyalprazolam Glucuronide diffusion extracellular to periplasm
   Alpha-Hydroxyalprazolam Glucuronide [extracellular] <=> Alpha-Hydroxyalprazolam Glucuronide [periplasm]

231. Alpha-Hydroxyalprazolam diffusion extracellular to periplasm
   Alpha-Hydroxyalprazolam [extracellular] <=> Alpha-Hydroxyalprazolam [periplasm]

232. Desmethylalfentanil Glucuronide (AM14 Glucuronide) diffusion extracellular to periplasm
   Desmethylalfentanil Glucuronide (AM14 Glucuronide) [extracellular] <=> Desmethylalfentanil Glucuronide (AM14 Glucuronide) [periplasm]

233. Desmethylalfentanil (AM14) diffusion extracellular to periplasm
   Desmethylalfentanil (AM14) [extracellular] <=> Desmethylalfentanil (AM14) [periplasm]

234. AM1c (cyclosporine) diffusion extracellular to periplasm
   AM1c (cyclosporine) [extracellular] <=> AM1c (cyclosporine) [periplasm]

235. AM1c-glucuronide (cyclosporine) diffusion extracellular to periplasm
   AM1c-glucuronide (cyclosporine) [extracellular] <=> AM1c-glucuronide (cyclosporine) [periplasm]

236. N-(4-Hydroxyphenyl)Propanamide Glucuronide (AM5 Glucuronide) diffusion extracellular to periplasm
   N-(4-Hydroxyphenyl)Propanamide Glucuronide (AM5 Glucuronide) [extracellular] <=> N-(4-Hydroxyphenyl)Propanamide Glucuronide (AM5 Glucuronide) [periplasm]

237. N-(4-Hydroxyphenyl)Propanamide (AM5) diffusion extracellular to periplasm
   N-(4-Hydroxyphenyl)Propanamide (AM5) [extracellular] <=> N-(4-Hydroxyphenyl)Propanamide (AM5) [periplasm]

238. Desmethylnoralfentanil Glucuronide (AM6 Glucuronide) diffusion extracellular to periplasm
   Desmethylnoralfentanil Glucuronide (AM6 Glucuronide) [extracellular] <=> Desmethylnoralfentanil Glucuronide (AM6 Glucuronide) [periplasm]

239. Desmethylnoralfentanil (AM6) diffusion extracellular to periplasm
   Desmethylnoralfentanil (AM6) [extracellular] <=> Desmethylnoralfentanil (AM6) [periplasm]

240. Carboxylamiodarone Glucuronide (M19) diffusion extracellular to periplasm
   Carboxylamiodarone Glucuronide (M19) [extracellular] <=> Carboxylamiodarone Glucuronide (M19) [periplasm]

241. Carboxylamiodarone (M12) diffusion extracellular to periplasm
   Carboxylamiodarone (M12) [extracellular] <=> Carboxylamiodarone (M12) [periplasm]

242. Amiodarone Glucuronide (M16) diffusion extracellular to periplasm
   Amiodarone Glucuronide (M16) [extracellular] <=> Amiodarone Glucuronide (M16) [periplasm]

243. Amiodarone diffusion extracellular to periplasm
   Amiodarone [extracellular] <=> Amiodarone [periplasm]

244. Amantadine M6 Glucuronide diffusion extracellular to periplasm
   Amantadine M6 Glucuronide [extracellular] <=> Amantadine M6 Glucuronide [periplasm]

245. Oxidation Product Of M3 M6 diffusion extracellular to periplasm
   Oxidation Product Of M3 M6 [extracellular] <=> Oxidation Product Of M3 M6 [periplasm]

246. 4-Aminobenzoylglycine Glucuronide diffusion extracellular to periplasm
   4-Aminobenzoylglycine Glucuronide [extracellular] <=> 4-Aminobenzoylglycine Glucuronide [periplasm]

247. 4-Aminobenzoylglycine diffusion extracellular to periplasm
   4-Aminobenzoylglycine [extracellular] <=> 4-Aminobenzoylglycine [periplasm]

248. Atorvastatin-acid diffusion extracellular to periplasm
   Atorvastatin acid [extracellular] <=> Atorvastatin acid [periplasm]

249. Atorvastatin-acyl-glucuronide / G2 diffusion extracellular to periplasm
   Atorvastatin-acyl-glucuronide / G2 [extracellular] <=> Atorvastatin-acyl-glucuronide / G2 [periplasm]

250. Atorvastatin-ether-glucuronide -G1 diffusion extracellular to periplasm
   Atorvastatin-ether-glucuronide -G1 [extracellular] <=> Atorvastatin-ether-glucuronide -G1 [periplasm]

Subsystem: Transport, periplasmatic